# Phosphonate and phosphinate metabolism - Caballeronia sp. NK8
KEGG pathway cabk00440
Organism: Caballeronia sp. NK8 (Prokaryotes > Bacteria > Betaproteobacteria > Caballeronia)
The steps and any description are KEGG's general ones. This genome's genes are matched to them by orthology.
Class: Metabolism > Metabolism of other amino acids

## Reactions
  Phosphoenolpyruvate <=> 3-Phosphonopyruvate (R00661, EC 5.4.2.9). Catalysed by phosphoenolpyruvate phosphomutase: aepX (NK8_07530).
  3-Phosphonopyruvate => Phosphonoacetaldehyde. 3-Phosphonopyruvate <=> Phosphonoacetaldehyde + CO2 (R04053, EC 4.1.1.82). Catalysed by phosphonopyruvate decarboxylase: aepY (NK8_07540).
  Phosphonoacetate => Acetate. Phosphonoacetate + H2O <=> Acetate + Orthophosphate (R00318, EC 3.11.1.2). Catalysed by phosphonoacetate hydrolase: phnA (NK8_50730).
  Methylphosphonate => alpha-D-Ribose 1-methylphosphonate 5-triphosphate. ATP + Methylphosphonate <=> alpha-D-Ribose 1-methylphosphonate 5-triphosphate + Adenine (R10185, EC 2.7.8.37). Catalysed by alpha-D-ribose 1-methylphosphonate 5-triphosphate synthase subunit PhnL: phnL (NK8_41000); alpha-D-ribose 1-methylphosphonate 5-triphosphate synthase subunit PhnI: NK8_41030; alpha-D-ribose 1-methylphosphonate 5-triphosphate synthase subunit PhnH: phnH (NK8_41040); alpha-D-ribose 1-methylphosphonate 5-triphosphate synthase subunit PhnG: phnG (NK8_41050).
  alpha-D-Ribose 1-methylphosphonate 5-triphosphate => alpha-D-Ribose 1-methylphosphonate 5-phosphate. alpha-D-Ribose 1-methylphosphonate 5-triphosphate + H2O <=> alpha-D-Ribose 1-methylphosphonate 5-phosphate + Diphosphate (R10186, EC 3.6.1.63). Catalysed by alpha-D-ribose 1-methylphosphonate 5-triphosphate diphosphatase: NK8_40990.
  alpha-D-Ribose 1-methylphosphonate 5-phosphate => Methane + alpha-D-Ribose 1,2-cyclic phosphate 5-phosphate. alpha-D-Ribose 1-methylphosphonate 5-phosphate + S-Adenosyl-L-methionine + Reduced acceptor <=> alpha-D-Ribose 1,2-cyclic phosphate 5-phosphate + Methane + L-Methionine + 5'-Deoxyadenosine + Acceptor (R10204, EC 4.7.1.1). Catalysed by alpha-D-ribose 1-methylphosphonate 5-phosphate C-P lyase: NK8_41020.
  2-Aminoethylphosphonate => Phosphonoacetaldehyde. 2-Aminoethylphosphonate + Pyruvate <=> Phosphonoacetaldehyde + L-Alanine (R04152, EC 2.6.1.37). Catalysed by 2-aminoethylphosphonate-pyruvate transaminase: NK8_07550.
